Bacterial chemotaxis - Nitratidesulfovibrio vulgaris RCH1
KEGG pathway dvg02030
Organism: Nitratidesulfovibrio vulgaris RCH1 (Prokaryotes > Bacteria > Thermodesulfobacteriota > Nitratidesulfovibrio)
Projected from a reference pathway through KEGG orthologs, so not all of it need apply to this organism.
Class: Cellular Processes > Cell motility

Chemotaxis is the process by which cells sense chemical gradients in their environment and then move towards more favorable conditions. In chemotaxis, events at the receptors control autophosphorylation of the CheA histidine kinase, and the phosphohistidine is the substrate for the response regulator CheY, which catalyzes the transfer of the phosphoryl group to a conserved aspartate. The resulting CheY-P can interact with the switch mechanism in the motor. This interaction causes a change in behavior, such as in direction or speed of rotation of flagella.

Interactions and regulation (reference wiring, genes placed by orthology)
* Key: -> activation, -| inhibition, => induced expression, =| repressed expression, --- binding, -+- dissociation, ..> indirect effect, -/- lost interaction, ... state change.
* Deval_1700 [cheA]/Deval_1352 [cheA]/Deval_1924 [cheA] -> Deval_1701 [cheY] group (Deval_1701 [cheY], Deval_2560 [cheY], Deval_1860 [cheY], Deval_2984 [cheY], Deval_1925 [cheY]); Deval_1698 [cheB]/Deval_1930 [cheB]/Deval_0411 [cheBR]; Deval_0084 [cheV]/Deval_0917 [cheV]/Deval_0597 [cheV] (phosphorylation)
* Deval_1698 [cheB]/Deval_1930 [cheB]/Deval_0411 [cheBR] -> Deval_0195 [mcp] group (Deval_0195 [mcp], Deval_0206 [mcp], Deval_1885 [mcp], Deval_2805 [mcp], Deval_0311 [mcp], Deval_2847 [mcp], Deval_2140 [mcp], Deval_2939 [mcp], Deval_1339 [mcp], Deval_2147 [mcp], Deval_1350 [mcp], Deval_0543 [mcp], Deval_0558 [mcp], Deval_0590 [mcp], Deval_1423 [mcp], Deval_1438 [mcp], Deval_0614 [mcp], Deval_0644 [mcp], Deval_1449 [mcp], Deval_2387 [mcp], Deval_2529 [mcp], Deval_0047 [mcp]) (demethylation, inhibition)
* Deval_0195 [mcp] group -> the complex of Deval_0544 [cheW] group (Deval_0544 [cheW], Deval_1402 [cheW], Deval_1351 [cheW], Deval_1926 [cheW]) + Deval_1700 [cheA]/Deval_1352 [cheA]/Deval_1924 [cheA]
* Deval_1701 [cheY] group ..> the complex of Deval_0074 [fliN] + Deval_0840 [fliM] + Deval_0283 [fliG]
* the complex of Deval_0074 [fliN] + Deval_0840 [fliM] + Deval_0283 [fliG] ..> the complex of Deval_0078 [motA] group (Deval_0078 [motA], Deval_2407 [motA], Deval_2075 [motA], Deval_0586 [motA]) + Deval_0076 [motB] group (Deval_0076 [motB], Deval_0077 [motB], Deval_2408 [motB], Deval_2074 [motB], Deval_0585 [motB])
* Deval_2745 [cheD] -> Deval_0195 [mcp] group
* Deval_1928 [cheR]/Deval_1699 [cheR]/Deval_0411 [cheBR] -> Deval_0195 [mcp] group (methylation, inhibition)
* Deval_1833 [cheZ] -| Deval_1701 [cheY] group (dephosphorylation)
* Deval_0273 [cheX] -| Deval_1701 [cheY] group (dephosphorylation)
* Deval_0074 [fliN] -| Deval_1701 [cheY] group (dephosphorylation)

Genes
* Deval_0195: methyl-accepting chemotaxis sensory transducer [K03406]
* Deval_0206: methyl-accepting chemotaxis sensory transducer [K03406]
* Deval_1885: methyl-accepting chemotaxis sensory transducer [K03406]
* Deval_2805: methyl-accepting chemotaxis sensory transducer with Cache sensor [K03406]
* Deval_0311: methyl-accepting chemotaxis sensory transducer with Cache sensor [K03406]
* Deval_2847: methyl-accepting chemotaxis sensory transducer [K03406]
* Deval_2140: methyl-accepting chemotaxis sensory transducer with Cache sensor [K03406]
* Deval_2939: methyl-accepting chemotaxis sensory transducer with Pas/Pac sensor [K03406]
* Deval_1339: methyl-accepting chemotaxis sensory transducer [K03406]
* Deval_2147: methyl-accepting chemotaxis sensory transducer [K03406]
* Deval_1350: methyl-accepting chemotaxis sensory transducer [K03406]
* Deval_0543: methyl-accepting chemotaxis sensory transducer [K03406]
* Deval_0558: methyl-accepting chemotaxis sensory transducer with Cache sensor [K03406]
* Deval_0590: methyl-accepting chemotaxis sensory transducer with Cache sensor [K03406]
* Deval_1423: methyl-accepting chemotaxis sensory transducer with Pas/Pac sensor [K03406]
* Deval_1438: methyl-accepting chemotaxis sensory transducer with Cache sensor [K03406]
* Deval_0614: methyl-accepting chemotaxis sensory transducer with Pas/Pac sensor [K03406]
* Deval_0644: methyl-accepting chemotaxis sensory transducer with Pas/Pac sensor [K03406]
* Deval_1449: methyl-accepting chemotaxis sensory transducer with Cache sensor [K03406]
* Deval_2387: methyl-accepting chemotaxis sensory transducer with Cache sensor [K03406]
* Deval_2529: methyl-accepting chemotaxis sensory transducer with Cache sensor [K03406]
* Deval_0047: methyl-accepting chemotaxis sensory transducer with Cache sensor [K03406]
* Deval_1700: CheA signal transduction histidine kinase [K03407; EC 2.7.13.3]
* Deval_1352: CheA signal transduction histidine kinase [K03407; EC 2.7.13.3]
* Deval_1924: CheA signal transduction histidine kinase [K03407; EC 2.7.13.3]
* Deval_0544: CheW protein [K03408]
* Deval_1402: CheW protein [K03408]
* Deval_1351: CheW protein [K03408]
* Deval_1926: CheW protein [K03408]
* Deval_1701: response regulator receiver protein [K03413]
* Deval_2560: response regulator receiver protein [K03413]
* Deval_1860: response regulator receiver protein [K03413]
* Deval_2984: response regulator receiver protein [K03413]
* Deval_1925: response regulator receiver protein [K03413]
* Deval_1833: Chemotaxis phosphatase CheZ [K03414]
* Deval_0273: CheC domain protein [K03409]
* Deval_1698: response regulator receiver modulated CheB methylesterase [K03412; EC 3.1.1.61, 3.5.1.44]
* Deval_1930: response regulator receiver modulated CheB methylesterase [K03412; EC 3.1.1.61, 3.5.1.44]
* Deval_0411: signal transduction histidine kinase with CheB and CheR activity [K13924; EC 2.1.1.80, 3.1.1.61]
* Deval_0084: response regulator receiver modulated CheW protein [K03415]
* Deval_0917: response regulator receiver modulated CheW protein [K03415]
* Deval_0597: response regulator receiver modulated CheW protein [K03415]
* Deval_2745: CheD [K03411; EC 3.5.1.44]
* Deval_1928: MCP methyltransferase, CheR-type [K00575; EC 2.1.1.80]
* Deval_1699: MCP methyltransferase, CheR-type [K00575; EC 2.1.1.80]
* Deval_0283: flagellar motor switch protein FliG [K02410]
* Deval_0840: flagellar motor switch protein FliM [K02416]
* Deval_0074: flagellar motor switch protein FliN [K02417]
* Deval_0078: MotA/TolQ/ExbB proton channel [K02556]
* Deval_2407: flagellar motor protein MotA [K02556]
* Deval_2075: MotA/TolQ/ExbB proton channel [K02556]
* Deval_0586: MotA/TolQ/ExbB proton channel [K02556]
* Deval_0076: OmpA/MotB domain protein [K02557]
* Deval_0077: OmpA/MotB domain protein [K02557]
* Deval_2408: OmpA/MotB domain protein [K02557]
* Deval_2074: OmpA/MotB domain protein [K02557]
* Deval_0585: OmpA/MotB domain protein [K02557]
